Reactions with no subsystem in an organism or community that the file does not name
Subsystem of SRR9222124.asm1 (Gibbons-Lab/2021_microbiome_course_data), a genome-scale metabolic model of an organism or community that the file does not name. It holds 37 reactions and 24 genes.

reaction | equation | compartment | EC | gene rule | PMID
Aryl alcohol dehydrogenase | Nicotinamide adenine dinucleotide - reduced + Phenylacetaldehyde <=> Nicotinamide adenine dinucleotide + Phenylethyl alcohol | cytosol | - | - | -
Acetyl diaminopimelate deacetylase | N6 Acetyl LL 2 6 diaminoheptanedioate + H2O + H+ => LL-2,6-Diaminoheptanedioate + Acetate | cytosol | - | k79_49_62 | -
Metb1 (rev) | O Acetyl L homoserine + L-Cysteine <=> Acetate + L-Cystathionine + H+ | cytosol | - | - | -
Phosphoadenylyl selenate reductase  thioredoxin | 3'-Phosphoadenylylselenate + Reduced thioredoxin => 2 H+ + Adenosine 3',5'-bisphosphate + Selenite + Oxidized thioredoxin | cytosol | - | k79_89_166 or k79_94_9 | -
Phosphoribosylaminoimidazole carboxylase | 5-amino-1-(5-phospho-D-ribosyl)imidazole + ATP + CO2 + H2O => 5-Carboxyamino-1-(5-phospho-D-ribosyl)imidazole + ADP + 2 H+ + Phosphate | cytosol | - | k79_87_10 | -
Phosphoribosylaminoimidazole carboxymutase | 5-Carboxyamino-1-(5-phospho-D-ribosyl)imidazole => 5-amino-1-(5-phospho-D-ribosyl)imidazole-4-carboxylate | cytosol | - | k79_87_11 | -
CTP synthase (NH3) | ATP + Ammonia + UTP => ADP + CTP + H+ + Phosphate | cytosol | - | k79_103_39 | -
Biomass reaction | 0.000223 10-Formyltetrahydrofolate + 0.513689 L-Alanine + 0.000223 S-Adenosyl-L-methionine + 0.295792 L-Arginine + 0.241055 L-Asparagine + 0.241055 L-Aspartate + 54.1248 ATP + 0.005205 Calcium + 0.005205 Chloride + 0.000576 Coenzyme A + 0.0001 Co2+ + 0.133508 CTP + 0.000709 Copper + 0.09158 L-Cysteine + 0.026166 DATP + 0.027017 DCTP + 0.027017 DGTP + 0.026166 DTTP + 0.000223 Flavin adenine dinucleotide oxidized + 0.006715 Fe2+ + 0.007808 Iron (Fe3+) + 0.26316 L-Glutamine + 0.26316 L-Glutamate + 0.612638 Glycine + 0.215096 GTP + 48.6015 H2O + 0.094738 L-Histidine + 0.290529 L-Isoleucine + 0.195193 Potassium + 0.450531 L-Leucine + 0.343161 L-Lysine + 0.153686 L-Methionine + 0.008675 Magnesium + 0.000223 5,10-Methylenetetrahydrofolate + 0.000691 Manganese + 0.0001 Menaquinol 8 + 0.001831 Nicotinamide adenine dinucleotide + 0.000447 Nicotinamide adenine dinucleotide phosphate + 0.185265 L-Phenylalanine + 0.221055 L-Proline + 0.000223 Pyridoxal 5'-phosphate + 0.000223 Riboflavin C17H20N4O6 + 0.215792 L-Serine + 0.004338 Sulfate + 0.000223 5,6,7,8-Tetrahydrofolate + 0.000223 Thiamine diphosphate + 0.253687 L-Threonine + 0.056843 L-Tryptophan + 0.137896 L-Tyrosine + 0.1 Undecaprenyl-diphospho-N-acetylmuramoyl-(N-acetylglucosamine)-L-ala-D-glu-meso-2,6-diaminopimeloyl-D-ala-D-ala + 0.144104 UTP + 0.423162 L-Valine + 0.000341 Zinc => 53.95 ADP + 53.95 H+ + 53.9457 Phosphate + 0.773903 Diphosphate | cytosol | - | - | -
1 4 dihydroxy 2 naphthoate octaprenyltransferase | 1,4-Dihydroxy-2-naphthoate + Nicotinamide adenine dinucleotide + All-trans-Octaprenyl diphosphate => 2-Demethylmenaquinone 8 + CO2 + Nicotinamide adenine dinucleotide - reduced + Diphosphate | cytosol | - | - | -
FGFT | N2-Formyl-N1-(5-phospho-D-ribosyl)glycinamide + 2 H+ + 5,6,7,8-Tetrahydrofolate => N1-(5-Phospho-D-ribosyl)glycinamide + H2O + 5,10-Methenyltetrahydrofolate | cytosol | - | k79_87_5 | -
Fumarate reductase NADH | Fumarate + H+ + Nicotinamide adenine dinucleotide - reduced => Nicotinamide adenine dinucleotide + Succinate | cytosol | - | k79_44_62 | -
Aldose 1 epimerase | D-Galactose <=> Alpha D galactose | cytosol | - | - | -
Galactokinase | Alpha D galactose + ATP => ADP + Alpha-D-Galactose 1-phosphate + H+ | cytosol | - | k79_57_50 | -
Glutamine synthetase | ATP + L-Glutamate + Ammonia => ADP + L-Glutamine + Phosphate | cytosol | - | k79_49_40 | -
Glutamyl tRNA synthetase | ATP + L-Glutamate + TRNA (Glu) => AMP + L-Glutamyl-tRNA(Glu) + Diphosphate | cytosol | - | k79_89_10 | -
Glutaredoxin reductase | Glutaredoxin (oxidized) + 2 Reduced glutathione => Glutaredoxin (reduced) + Oxidized glutathione | cytosol | 1.8.4.2 | - | -
Carboxylic acid dissociation | H+ + Bicarbonate <=> Carbonic acid | cytosol | - | none (spontaneous) | -
Hydroxymethylbilane synthase | H2O + 4 Porphobilinogen => 4 H+ + Hydroxymethylbilane + 4 Ammonia | cytosol | - | k79_71_4 | -
2C-methyl-D-erythritol 2,4 cyclodiphosphate dehydratase (FRDX) | 2-C-methyl-D-erythritol 2,4-cyclodiphosphate + 2 Reduced ferredoxin + H+ => 2 Oxidized ferredoxin + 1-hydroxy-2-methyl-2-(E)-butenyl 4-diphosphate + H2O | cytosol | - | k79_83_39 | -
NADH peroxidase | Hydrogen peroxide + H+ + Nicotinamide adenine dinucleotide - reduced => 2 H2O + Nicotinamide adenine dinucleotide | cytosol | 1.11.1.1 | k79_86_1 or (k79_115_20 and k79_33_1) | -
Ferredoxin-Nitrite Reductase | 6 Reduced ferredoxin + 7 H+ + Nitrite => 6 Oxidized ferredoxin + 2 H2O + Ammonia | cytosol | - | k79_44_68 | -
NADH oxidase | H+ + Nicotinamide adenine dinucleotide - reduced + O2 => Hydrogen peroxide + Nicotinamide adenine dinucleotide | cytosol | 1.6.3.1, 1.6.3.3 | k79_86_1 or k79_89_173 or (k79_57_43 and k79_57_44) | -
Prenyl transferase | Farnesyl diphosphate + 4 Isopentenyl diphosphate => All-trans-Heptaprenyl diphosphate + 4 Diphosphate | cytosol | - | k79_73_19 | -
Phosphoserine aminotransferase | 3-Phosphohydroxypyruvate + L-Glutamate <=> 2-Oxoglutarate + O-Phospho-L-serine | cytosol | - | k79_87_2 | -
O-phospho-L-serine phosphohydrolase | H2O + O-Phospho-L-serine => Phosphate + L-Serine | cytosol | - | - | -
L-threonine deaminase | L-Threonine => 2-Oxobutanoate + H+ + Ammonia | cytosol | - | k79_89_15 | -
Urease | H2O + Urea => CO2 + 2 Ammonia | cytosol | - | - | -
Aromatic amino acid aminotransferase tyrosine | 4-Methyl-2-oxopentanoate + L-Tyrosine <=> 3-(4-Hydroxyphenyl)pyruvate + L-Leucine | cytosol | - | k79_69_19 | -
Aromatic amino acid aminotransferase tyrosine | (S)-3-Methyl-2-oxopentanoate + L-Tyrosine <=> 3-(4-Hydroxyphenyl)pyruvate + L-Isoleucine | cytosol | - | k79_69_19 | -
Aromatic amino acid aminotransferase tyrosine | Phenylpyruvate + L-Tyrosine <=> 3-(4-Hydroxyphenyl)pyruvate + L-Phenylalanine | cytosol | - | k79_69_19 | -
Aromatic amino acid aminotransferase tyrosine | Indolepyruvate + L-Tyrosine <=> 3-(4-Hydroxyphenyl)pyruvate + L-Tryptophan | cytosol | - | k79_69_19 | -
Aromatic amino acid aminotransferase phenylalanine | Indolepyruvate + L-Phenylalanine <=> Phenylpyruvate + L-Tryptophan | cytosol | - | k79_69_19 | -
Aromatic amino acid aminotransferase phenylalanine | 4-Methyl-2-oxopentanoate + L-Phenylalanine <=> L-Leucine + Phenylpyruvate | cytosol | - | k79_69_19 | -
Aromatic amino acid aminotransferase tryptophan | 4-Methyl-2-oxopentanoate + L-Tryptophan <=> Indolepyruvate + L-Leucine | cytosol | - | k79_69_19 | -
Aromatic amino acid aminotransferase tryptophan | (S)-3-Methyl-2-oxopentanoate + L-Tryptophan <=> L-Isoleucine + Indolepyruvate | cytosol | - | k79_69_19 | -
Aromatic amino acid aminotransferase phenylalanine | (S)-3-Methyl-2-oxopentanoate + L-Phenylalanine <=> L-Isoleucine + Phenylpyruvate | cytosol | - | k79_69_19 | -
Anthranilate synthase (NH3) | Chorismate + Ammonia => Anthranilate + H2O + Pyruvate | cytosol | - | - | -